Transport, extracellular in Homo sapiens (part 3 of 7)
Subsystem of HMR2 (ImNotaGit/MTA), a genome-scale metabolic model of Homo sapiens. It holds 1592 reactions and 327 genes.

- asparagine [cytosol] + threonine [extracellular] ⇌ asparagine [extracellular] + threonine [cytosol]. HMR_5569, encoded by SLC7A5.
- asparagine [cytosol] + homoserine [extracellular] ⇌ asparagine [extracellular] + homoserine [cytosol]. HMR_5570, encoded by SLC7A5.
- asparagine [cytosol] + isoleucine [extracellular] ⇌ asparagine [extracellular] + isoleucine [cytosol]. HMR_5571, encoded by SLC7A5.
- asparagine [extracellular] + glycine [cytosol] + Na+ [extracellular] → asparagine [cytosol] + glycine [extracellular] + Na+ [cytosol]. HMR_5752, encoded by SLC7A6.
- asparagine [cytosol] + glycine [extracellular] + Na+ [extracellular] → asparagine [extracellular] + glycine [cytosol] + Na+ [cytosol]. HMR_5597, encoded by SLC7A6 or SLC7A5.
- asparagine [extracellular] + glutamine [cytosol] + Na+ [extracellular] → asparagine [cytosol] + glutamine [extracellular] + Na+ [cytosol]. HMR_5754, encoded by SLC7A6 or SLC1A5.
- asparagine [cytosol] + glutamine [extracellular] + Na+ [extracellular] → asparagine [extracellular] + glutamine [cytosol] + Na+ [cytosol]. HMR_5627, encoded by SLC7A6 or SLC1A5.
- asparagine [extracellular] + Na+ [extracellular] + serine [cytosol] → asparagine [cytosol] + Na+ [cytosol] + serine [extracellular]. HMR_5755, encoded by SLC7A6 or SLC1A5.
- asparagine [cytosol] + Na+ [extracellular] + serine [extracellular] → asparagine [extracellular] + Na+ [cytosol] + serine [cytosol]. HMR_5642, encoded by SLC7A6 or SLC1A5.
- asparagine [extracellular] + methionine [cytosol] + Na+ [extracellular] → asparagine [cytosol] + methionine [extracellular] + Na+ [cytosol]. HMR_5756, encoded by SLC7A6.
- asparagine [cytosol] + methionine [extracellular] + Na+ [extracellular] → asparagine [extracellular] + methionine [cytosol] + Na+ [cytosol]. HMR_5657, encoded by SLC7A6 or SLC7A5.
- asparagine [extracellular] + Na+ [extracellular] + tryptophan [cytosol] → asparagine [cytosol] + Na+ [cytosol] + tryptophan [extracellular]. HMR_5757, encoded by SLC7A6.
- asparagine [cytosol] + Na+ [extracellular] + tryptophan [extracellular] → asparagine [extracellular] + Na+ [cytosol] + tryptophan [cytosol]. HMR_5672, encoded by SLC7A6 or SLC7A5.
- asparagine [extracellular] + Na+ [extracellular] + phenylalanine [cytosol] → asparagine [cytosol] + Na+ [cytosol] + phenylalanine [extracellular]. HMR_5758, encoded by SLC7A6.
- asparagine [cytosol] + Na+ [extracellular] + phenylalanine [extracellular] → asparagine [extracellular] + Na+ [cytosol] + phenylalanine [cytosol]. HMR_5687, encoded by SLC7A6.
- asparagine [extracellular] + Na+ [extracellular] + tyrosine [cytosol] → asparagine [cytosol] + Na+ [cytosol] + tyrosine [extracellular]. HMR_5759, encoded by SLC7A6.
- asparagine [cytosol] + Na+ [extracellular] + tyrosine [extracellular] → asparagine [extracellular] + Na+ [cytosol] + tyrosine [cytosol]. HMR_5702, encoded by SLC7A6.
- asparagine [extracellular] + cysteine [cytosol] + Na+ [extracellular] → asparagine [cytosol] + cysteine [extracellular] + Na+ [cytosol]. HMR_5760, encoded by SLC7A6 or SLC1A5.
- asparagine [cytosol] + cysteine [extracellular] + Na+ [extracellular] → asparagine [extracellular] + cysteine [cytosol] + Na+ [cytosol]. HMR_5717, encoded by SLC7A6 or SLC1A5 or SLC1A4.
- asparagine [extracellular] + leucine [cytosol] + Na+ [extracellular] → asparagine [cytosol] + leucine [extracellular] + Na+ [cytosol]. HMR_5761, encoded by SLC7A6.
- asparagine [cytosol] + leucine [extracellular] + Na+ [extracellular] → asparagine [extracellular] + leucine [cytosol] + Na+ [cytosol]. HMR_5732, encoded by SLC7A6.
- asparagine [extracellular] + Na+ [extracellular] + proline [cytosol] → asparagine [cytosol] + Na+ [cytosol] + proline [extracellular]. HMR_5762, encoded by SLC7A6.
- asparagine [cytosol] + Na+ [extracellular] + proline [extracellular] → asparagine [extracellular] + Na+ [cytosol] + proline [cytosol]. HMR_5747, encoded by SLC7A6.
- asparagine [extracellular] + Na+ [extracellular] + valine [cytosol] → asparagine [cytosol] + Na+ [cytosol] + valine [extracellular]. HMR_5763, encoded by SLC7A6.
- asparagine [cytosol] + Na+ [extracellular] + valine [extracellular] → asparagine [extracellular] + Na+ [cytosol] + valine [cytosol]. HMR_5778, encoded by SLC7A6.
- asparagine [extracellular] + Na+ [extracellular] + threonine [cytosol] → asparagine [cytosol] + Na+ [cytosol] + threonine [extracellular]. HMR_5764, encoded by SLC7A6 or SLC1A5.
- asparagine [cytosol] + Na+ [extracellular] + threonine [extracellular] → asparagine [extracellular] + Na+ [cytosol] + threonine [cytosol]. HMR_5793, encoded by SLC7A6 or SLC1A5.
- asparagine [extracellular] + homoserine [cytosol] + Na+ [extracellular] → asparagine [cytosol] + homoserine [extracellular] + Na+ [cytosol]. HMR_5765, encoded by SLC7A6.
- asparagine [cytosol] + homoserine [extracellular] + Na+ [extracellular] → asparagine [extracellular] + homoserine [cytosol] + Na+ [cytosol]. HMR_5808, encoded by SLC7A6.
- asparagine [extracellular] + isoleucine [cytosol] + Na+ [extracellular] → asparagine [cytosol] + isoleucine [extracellular] + Na+ [cytosol]. HMR_5766, encoded by SLC7A6.
- asparagine [cytosol] + isoleucine [extracellular] + Na+ [extracellular] → asparagine [extracellular] + isoleucine [cytosol] + Na+ [cytosol]. HMR_5823, encoded by SLC7A6.
- asparagine [extracellular] + lysine [cytosol] + Na+ [extracellular] → asparagine [cytosol] + lysine [extracellular] + Na+ [cytosol]. HMR_5882, encoded by SLC7A6.
- asparagine [cytosol] + lysine [extracellular] → asparagine [extracellular] + lysine [cytosol]. HMR_5918, encoded by SLC7A9 or SLC7A6 or SLC3A1.
- asparagine [extracellular] + Na+ [extracellular] + ornithine [cytosol] → asparagine [cytosol] + Na+ [cytosol] + ornithine [extracellular]. HMR_5884, encoded by SLC7A6.
- asparagine [cytosol] + ornithine [extracellular] → asparagine [extracellular] + ornithine [cytosol]. HMR_5950, encoded by SLC7A9 or SLC7A6 or SLC3A1.
- asparagine [extracellular] + histidine [cytosol] + Na+ [extracellular] → asparagine [cytosol] + histidine [extracellular] + Na+ [cytosol]. HMR_5885, encoded by SLC7A6.
- asparagine [cytosol] + histidine [extracellular] → asparagine [extracellular] + histidine [cytosol]. HMR_5966, encoded by SLC7A9 or SLC7A6 or SLC3A1.
- asparagine [extracellular] + citrulline [cytosol] + Na+ [extracellular] → asparagine [cytosol] + citrulline [extracellular] + Na+ [cytosol]. HMR_5886, encoded by SLC7A6.
- asparagine [cytosol] + citrulline [extracellular] → asparagine [extracellular] + citrulline [cytosol]. HMR_5982, encoded by SLC7A9 or SLC7A6 or SLC3A1.
- asparagine [extracellular] + H+ [cytosol] + Na+ [extracellular] → asparagine [cytosol] + H+ [extracellular] + Na+ [cytosol]. HMR_6382, encoded by SLC38A5 or ENSG00000087916 or SLC38A1 or SLC38A2 or SLC38A4.
- citrulline [cytosol] + histidine [extracellular] ⇌ citrulline [extracellular] + histidine [cytosol]. HMR_5586, encoded by SLC7A6 or SLC7A5.
- citrulline [extracellular] + glycine [cytosol] → citrulline [cytosol] + glycine [extracellular]. HMR_5971, encoded by SLC7A9 or SLC7A6 or SLC3A1.
- citrulline [cytosol] + glycine [extracellular] + Na+ [extracellular] → citrulline [extracellular] + glycine [cytosol] + Na+ [cytosol]. HMR_5831, encoded by SLC7A6.
- citrulline [extracellular] + glutamine [cytosol] → citrulline [cytosol] + glutamine [extracellular]. HMR_5973, encoded by SLC7A9 or SLC7A6 or SLC3A1.
- citrulline [cytosol] + glutamine [extracellular] + Na+ [extracellular] → citrulline [extracellular] + glutamine [cytosol] + Na+ [cytosol]. HMR_5841, encoded by SLC7A6.
- citrulline [extracellular] + serine [cytosol] → citrulline [cytosol] + serine [extracellular]. HMR_5974, encoded by SLC7A9 or SLC7A6 or SLC3A1.
- citrulline [cytosol] + Na+ [extracellular] + serine [extracellular] → citrulline [extracellular] + Na+ [cytosol] + serine [cytosol]. HMR_5846, encoded by SLC7A6.
- citrulline [extracellular] + methionine [cytosol] → citrulline [cytosol] + methionine [extracellular]. HMR_5975, encoded by SLC7A9 or SLC7A6 or SLC3A1.
- citrulline [cytosol] + methionine [extracellular] + Na+ [extracellular] → citrulline [extracellular] + methionine [cytosol] + Na+ [cytosol]. HMR_5851, encoded by SLC7A6.
- citrulline [extracellular] + tryptophan [cytosol] → citrulline [cytosol] + tryptophan [extracellular]. HMR_5976, encoded by SLC7A9 or SLC7A6 or SLC3A1.
- citrulline [cytosol] + Na+ [extracellular] + tryptophan [extracellular] → citrulline [extracellular] + Na+ [cytosol] + tryptophan [cytosol]. HMR_5856, encoded by SLC7A6.
- citrulline [extracellular] + phenylalanine [cytosol] → citrulline [cytosol] + phenylalanine [extracellular]. HMR_5977, encoded by SLC7A9 or SLC7A6 or SLC3A1.
- citrulline [cytosol] + Na+ [extracellular] + phenylalanine [extracellular] → citrulline [extracellular] + Na+ [cytosol] + phenylalanine [cytosol]. HMR_5861, encoded by SLC7A6.
- citrulline [extracellular] + tyrosine [cytosol] → citrulline [cytosol] + tyrosine [extracellular]. HMR_5978, encoded by SLC7A9 or SLC7A6 or SLC3A1.
- citrulline [cytosol] + Na+ [extracellular] + tyrosine [extracellular] → citrulline [extracellular] + Na+ [cytosol] + tyrosine [cytosol]. HMR_5866, encoded by SLC7A6.
- citrulline [extracellular] + cysteine [cytosol] → citrulline [cytosol] + cysteine [extracellular]. HMR_5979, encoded by SLC7A9 or SLC7A6 or SLC3A1.
- citrulline [cytosol] + cysteine [extracellular] + Na+ [extracellular] → citrulline [extracellular] + cysteine [cytosol] + Na+ [cytosol]. HMR_5871, encoded by SLC7A6.
- citrulline [extracellular] + leucine [cytosol] → citrulline [cytosol] + leucine [extracellular]. HMR_5980, encoded by SLC7A9 or SLC7A6 or SLC3A1.
- citrulline [cytosol] + leucine [extracellular] + Na+ [extracellular] → citrulline [extracellular] + leucine [cytosol] + Na+ [cytosol]. HMR_5876, encoded by SLC7A6.
- citrulline [extracellular] + proline [cytosol] → citrulline [cytosol] + proline [extracellular]. HMR_5981, encoded by SLC7A9 or SLC7A6 or SLC3A1.
- citrulline [cytosol] + Na+ [extracellular] + proline [extracellular] → citrulline [extracellular] + Na+ [cytosol] + proline [cytosol]. HMR_5881, encoded by SLC7A6.
- citrulline [extracellular] + valine [cytosol] → citrulline [cytosol] + valine [extracellular]. HMR_5983, encoded by SLC7A9 or SLC7A6 or SLC3A1.
- citrulline [cytosol] + Na+ [extracellular] + valine [extracellular] → citrulline [extracellular] + Na+ [cytosol] + valine [cytosol]. HMR_5891, encoded by SLC7A6.
- citrulline [extracellular] + threonine [cytosol] → citrulline [cytosol] + threonine [extracellular]. HMR_5984, encoded by SLC7A9 or SLC7A6 or SLC3A1.
- citrulline [cytosol] + Na+ [extracellular] + threonine [extracellular] → citrulline [extracellular] + Na+ [cytosol] + threonine [cytosol]. HMR_5896, encoded by SLC7A6.
- citrulline [extracellular] + homoserine [cytosol] → citrulline [cytosol] + homoserine [extracellular]. HMR_5985, encoded by SLC7A9 or SLC7A6 or SLC3A1.
- citrulline [cytosol] + homoserine [extracellular] + Na+ [extracellular] → citrulline [extracellular] + homoserine [cytosol] + Na+ [cytosol]. HMR_5901, encoded by SLC7A6.
- citrulline [extracellular] + isoleucine [cytosol] → citrulline [cytosol] + isoleucine [extracellular]. HMR_5986, encoded by SLC7A9 or SLC7A6 or SLC3A1.
- citrulline [cytosol] + isoleucine [extracellular] + Na+ [extracellular] → citrulline [extracellular] + isoleucine [cytosol] + Na+ [cytosol]. HMR_5906, encoded by SLC7A6.
- glutamine [cytosol] + isoleucine [extracellular] ⇌ glutamine [extracellular] + isoleucine [cytosol]. HMR_5499, encoded by SLC7A5.
- glutamine [cytosol] + leucine [extracellular] ⇌ glutamine [extracellular] + leucine [cytosol]. HMR_5493, encoded by SLC7A5.
- glutamine [cytosol] + proline [extracellular] ⇌ glutamine [extracellular] + proline [cytosol]. HMR_5494, encoded by SLC7A5.
- glutamine [cytosol] + valine [extracellular] ⇌ glutamine [extracellular] + valine [cytosol]. HMR_5496, encoded by SLC7A5.
- glutamine [cytosol] + threonine [extracellular] ⇌ glutamine [extracellular] + threonine [cytosol]. HMR_5497, encoded by SLC7A5 or SLC7A10 or SLC3A2.
- glutamine [cytosol] + homoserine [extracellular] ⇌ glutamine [extracellular] + homoserine [cytosol]. HMR_5498, encoded by SLC7A5.
- glutamine [extracellular] + glycine [cytosol] + Na+ [extracellular] → glutamine [cytosol] + glycine [extracellular] + Na+ [cytosol]. HMR_5617, encoded by SLC7A6 or SLC7A5.
- glutamine [cytosol] + glycine [extracellular] + Na+ [extracellular] → glutamine [extracellular] + glycine [cytosol] + Na+ [cytosol]. HMR_5588, encoded by SLC7A6 or SLC7A5.
- glutamine [extracellular] + Na+ [extracellular] + serine [cytosol] → glutamine [cytosol] + Na+ [cytosol] + serine [extracellular]. HMR_5619, encoded by SLC7A6 or SLC1A5.
- glutamine [cytosol] + Na+ [extracellular] + serine [extracellular] → glutamine [extracellular] + Na+ [cytosol] + serine [cytosol]. HMR_5634, encoded by SLC7A6 or SLC1A5.
- glutamine [extracellular] + methionine [cytosol] + Na+ [extracellular] → glutamine [cytosol] + methionine [extracellular] + Na+ [cytosol]. HMR_5620, encoded by SLC7A6 or SLC7A5.
- glutamine [cytosol] + methionine [extracellular] + Na+ [extracellular] → glutamine [extracellular] + methionine [cytosol] + Na+ [cytosol]. HMR_5649, encoded by SLC7A6 or SLC7A5.
- glutamine [extracellular] + Na+ [extracellular] + tryptophan [cytosol] → glutamine [cytosol] + Na+ [cytosol] + tryptophan [extracellular]. HMR_5621, encoded by SLC7A6 or SLC7A5.
- glutamine [cytosol] + Na+ [extracellular] + tryptophan [extracellular] → glutamine [extracellular] + Na+ [cytosol] + tryptophan [cytosol]. HMR_5664, encoded by SLC7A6 or SLC7A5.
- glutamine [extracellular] + Na+ [extracellular] + phenylalanine [cytosol] → glutamine [cytosol] + Na+ [cytosol] + phenylalanine [extracellular]. HMR_5622, encoded by SLC7A6 or SLC7A5.
- glutamine [cytosol] + Na+ [extracellular] + phenylalanine [extracellular] → glutamine [extracellular] + Na+ [cytosol] + phenylalanine [cytosol]. HMR_5679, encoded by SLC7A6.
- glutamine [extracellular] + Na+ [extracellular] + tyrosine [cytosol] → glutamine [cytosol] + Na+ [cytosol] + tyrosine [extracellular]. HMR_5623, encoded by SLC7A6 or SLC7A5.
- glutamine [cytosol] + Na+ [extracellular] + tyrosine [extracellular] → glutamine [extracellular] + Na+ [cytosol] + tyrosine [cytosol]. HMR_5694, encoded by SLC7A6.
- cysteine [cytosol] + glutamine [extracellular] + Na+ [extracellular] → cysteine [extracellular] + glutamine [cytosol] + Na+ [cytosol]. HMR_5624, encoded by SLC7A6 or SLC1A5.
- cysteine [cytosol] + valine [extracellular] ⇌ cysteine [extracellular] + valine [cytosol]. HMR_5553, encoded by SLC7A5.
- cysteine [cytosol] + threonine [extracellular] ⇌ cysteine [extracellular] + threonine [cytosol]. HMR_5554, encoded by SLC7A5.
- cysteine [cytosol] + homoserine [extracellular] ⇌ cysteine [extracellular] + homoserine [cytosol]. HMR_5555, encoded by SLC7A5.
- cysteine [cytosol] + isoleucine [extracellular] ⇌ cysteine [extracellular] + isoleucine [cytosol]. HMR_5556, encoded by SLC7A5.
- cysteine [extracellular] + glycine [cytosol] + Na+ [extracellular] → cysteine [cytosol] + glycine [extracellular] + Na+ [cytosol]. HMR_5707, encoded by SLC7A6.
- cysteine [cytosol] + glycine [extracellular] + Na+ [extracellular] → cysteine [extracellular] + glycine [cytosol] + Na+ [cytosol]. HMR_5594, encoded by SLC7A6 or SLC7A5.
- cysteine [extracellular] + glutamine [cytosol] + Na+ [extracellular] → cysteine [cytosol] + glutamine [extracellular] + Na+ [cytosol]. HMR_5709, encoded by SLC7A6 or SLC1A5 or SLC1A4.
- cysteine [cytosol] + Na+ [extracellular] + serine [extracellular] → cysteine [extracellular] + Na+ [cytosol] + serine [cytosol]. HMR_5639, encoded by SLC7A6 or SLC1A5 or SLC1A4.
- cysteine [extracellular] + Na+ [extracellular] + serine [cytosol] → cysteine [cytosol] + Na+ [cytosol] + serine [extracellular]. HMR_5710, encoded by SLC7A6 or SLC1A5 or SLC1A4.
- cysteine [cytosol] + methionine [extracellular] + Na+ [extracellular] → cysteine [extracellular] + methionine [cytosol] + Na+ [cytosol]. HMR_5654, encoded by SLC7A6 or SLC7A5.
- cysteine [extracellular] + methionine [cytosol] + Na+ [extracellular] → cysteine [cytosol] + methionine [extracellular] + Na+ [cytosol]. HMR_5711, encoded by SLC7A6.
- cysteine [cytosol] + Na+ [extracellular] + tryptophan [extracellular] → cysteine [extracellular] + Na+ [cytosol] + tryptophan [cytosol]. HMR_5669, encoded by SLC7A6 or SLC7A5.
- cysteine [extracellular] + Na+ [extracellular] + tryptophan [cytosol] → cysteine [cytosol] + Na+ [cytosol] + tryptophan [extracellular]. HMR_5712, encoded by SLC7A6.
- cysteine [cytosol] + Na+ [extracellular] + phenylalanine [extracellular] → cysteine [extracellular] + Na+ [cytosol] + phenylalanine [cytosol]. HMR_5684, encoded by SLC7A6.
- cysteine [extracellular] + Na+ [extracellular] + phenylalanine [cytosol] → cysteine [cytosol] + Na+ [cytosol] + phenylalanine [extracellular]. HMR_5713, encoded by SLC7A6.
- cysteine [cytosol] + Na+ [extracellular] + tyrosine [extracellular] → cysteine [extracellular] + Na+ [cytosol] + tyrosine [cytosol]. HMR_5699, encoded by SLC7A6.
- cysteine [extracellular] + Na+ [extracellular] + tyrosine [cytosol] → cysteine [cytosol] + Na+ [cytosol] + tyrosine [extracellular]. HMR_5714, encoded by SLC7A6.
- cysteine [cytosol] + leucine [extracellular] + Na+ [extracellular] → cysteine [extracellular] + leucine [cytosol] + Na+ [cytosol]. HMR_5730, encoded by SLC7A6.
- cysteine [extracellular] + leucine [cytosol] + Na+ [extracellular] → cysteine [cytosol] + leucine [extracellular] + Na+ [cytosol]. HMR_5715, encoded by SLC7A6.
- cysteine [cytosol] + Na+ [extracellular] + proline [extracellular] → cysteine [extracellular] + Na+ [cytosol] + proline [cytosol]. HMR_5745, encoded by SLC7A6.
- cysteine [extracellular] + Na+ [extracellular] + proline [cytosol] → cysteine [cytosol] + Na+ [cytosol] + proline [extracellular]. HMR_5716, encoded by SLC7A6.
- cysteine [cytosol] + Na+ [extracellular] + valine [extracellular] → cysteine [extracellular] + Na+ [cytosol] + valine [cytosol]. HMR_5775, encoded by SLC7A6.
- cysteine [extracellular] + Na+ [extracellular] + valine [cytosol] → cysteine [cytosol] + Na+ [cytosol] + valine [extracellular]. HMR_5718, encoded by SLC7A6.
- cysteine [cytosol] + Na+ [extracellular] + threonine [extracellular] → cysteine [extracellular] + Na+ [cytosol] + threonine [cytosol]. HMR_5790, encoded by SLC7A6 or SLC1A5 or SLC1A4.
- cysteine [extracellular] + Na+ [extracellular] + threonine [cytosol] → cysteine [cytosol] + Na+ [cytosol] + threonine [extracellular]. HMR_5719, encoded by SLC7A6 or SLC1A5 or SLC1A4 or SLC7A11.
- cysteine [cytosol] + homoserine [extracellular] + Na+ [extracellular] → cysteine [extracellular] + homoserine [cytosol] + Na+ [cytosol]. HMR_5805, encoded by SLC7A6.
- cysteine [extracellular] + homoserine [cytosol] + Na+ [extracellular] → cysteine [cytosol] + homoserine [extracellular] + Na+ [cytosol]. HMR_5720, encoded by SLC7A6.
- cysteine [cytosol] + isoleucine [extracellular] + Na+ [extracellular] → cysteine [extracellular] + isoleucine [cytosol] + Na+ [cytosol]. HMR_5820, encoded by SLC7A6.
- cysteine [extracellular] + isoleucine [cytosol] + Na+ [extracellular] → cysteine [cytosol] + isoleucine [extracellular] + Na+ [cytosol]. HMR_5721, encoded by SLC7A6.
- cysteine [cytosol] + lysine [extracellular] → cysteine [extracellular] + lysine [cytosol]. HMR_5915, encoded by SLC7A9 or SLC7A6 or SLC3A1.
- cysteine [extracellular] + lysine [cytosol] + Na+ [extracellular] → cysteine [cytosol] + lysine [extracellular] + Na+ [cytosol]. HMR_5867, encoded by SLC7A6.
- cysteine [cytosol] + ornithine [extracellular] → cysteine [extracellular] + ornithine [cytosol]. HMR_5947, encoded by SLC7A9 or SLC7A6 or SLC3A1.
- cysteine [extracellular] + Na+ [extracellular] + ornithine [cytosol] → cysteine [cytosol] + Na+ [cytosol] + ornithine [extracellular]. HMR_5869, encoded by SLC7A6.
- cysteine [cytosol] + histidine [extracellular] → cysteine [extracellular] + histidine [cytosol]. HMR_5963, encoded by SLC7A9 or SLC7A6 or SLC3A1.
- cysteine [extracellular] + histidine [cytosol] + Na+ [extracellular] → cysteine [cytosol] + histidine [extracellular] + Na+ [cytosol]. HMR_5870, encoded by SLC7A6.
- histidine [cytosol] ⇌ histidine [extracellular]. HMR_5070, encoded by SLC7A2 or SLC7A8 or SLC7A5 or SLC36A1 or SLC7A1 or SLC43A1 or SLC7A7 or SLC7A3 or SLC43A2 or SLC3A2.
- histidine [extracellular] + Na+ [extracellular] → histidine [cytosol] + Na+ [cytosol]. HMR_5333, encoded by ENSG00000087916 or SLC38A2 or SLC38A4.
- histidine [cytosol] + lysine [extracellular] ⇌ histidine [extracellular] + lysine [cytosol]. HMR_5580, encoded by SLC7A6 or SLC7A5.
- H+ [cytosol] + histidine [extracellular] + 2 Na+ [extracellular] → H+ [extracellular] + histidine [cytosol] + 2 Na+ [cytosol]. HMR_5335, encoded by SLC38A3.
- histidine [cytosol] + ornithine [extracellular] ⇌ histidine [extracellular] + ornithine [cytosol]. HMR_5585, encoded by SLC7A6 or SLC7A5.
- glycine [cytosol] + histidine [extracellular] → glycine [extracellular] + histidine [cytosol]. HMR_5955, encoded by SLC7A9 or SLC7A6 or SLC3A1.
- glycine [extracellular] + Na+ [extracellular] → glycine [cytosol] + Na+ [cytosol]. HMR_5320, encoded by ENSG00000087916 or SLC38A1 or SLC38A2 or SLC38A4 or SLC6A19.
- glycine [cytosol] + serine [extracellular] ⇌ glycine [extracellular] + serine [cytosol]. HMR_5460, encoded by SLC7A5 or SLC7A10 or SLC3A2.
- chloride [extracellular] + glycine [extracellular] + 3 Na+ [extracellular] → chloride [cytosol] + glycine [cytosol] + 3 Na+ [cytosol]. HMR_5457, encoded by SLC6A5.
- glycine [cytosol] + methionine [extracellular] ⇌ glycine [extracellular] + methionine [cytosol]. HMR_5461, encoded by SLC7A5.
- glycine [cytosol] + tryptophan [extracellular] ⇌ glycine [extracellular] + tryptophan [cytosol]. HMR_5462, encoded by SLC7A5.
- glycine [cytosol] + phenylalanine [extracellular] ⇌ glycine [extracellular] + phenylalanine [cytosol]. HMR_5463, encoded by SLC7A5.
- glycine [cytosol] + tyrosine [extracellular] ⇌ glycine [extracellular] + tyrosine [cytosol]. HMR_5464, encoded by SLC7A5.
- glycine [cytosol] + leucine [extracellular] ⇌ glycine [extracellular] + leucine [cytosol]. HMR_5466, encoded by SLC7A5.
- glycine [cytosol] + proline [extracellular] ⇌ glycine [extracellular] + proline [cytosol]. HMR_5467, encoded by SLC7A5.
- glycine [cytosol] + valine [extracellular] ⇌ glycine [extracellular] + valine [cytosol]. HMR_5469, encoded by SLC7A5.
- glycine [cytosol] + threonine [extracellular] ⇌ glycine [extracellular] + threonine [cytosol]. HMR_5470, encoded by SLC7A5 or SLC7A10 or SLC3A2.
- glycine [cytosol] + homoserine [extracellular] ⇌ glycine [extracellular] + homoserine [cytosol]. HMR_5471, encoded by SLC7A5.
- glycine [extracellular] + Na+ [extracellular] + serine [cytosol] → glycine [cytosol] + Na+ [cytosol] + serine [extracellular]. HMR_5589, encoded by SLC7A6 or SLC7A5.
- glycine [cytosol] + Na+ [extracellular] + serine [extracellular] → glycine [extracellular] + Na+ [cytosol] + serine [cytosol]. HMR_5632, encoded by SLC7A6 or SLC7A5.
- glycine [extracellular] + methionine [cytosol] + Na+ [extracellular] → glycine [cytosol] + methionine [extracellular] + Na+ [cytosol]. HMR_5590, encoded by SLC7A6 or SLC7A5.
- glycine [cytosol] + methionine [extracellular] + Na+ [extracellular] → glycine [extracellular] + methionine [cytosol] + Na+ [cytosol]. HMR_5647, encoded by SLC7A6 or SLC7A5.
- glycine [extracellular] + Na+ [extracellular] + tryptophan [cytosol] → glycine [cytosol] + Na+ [cytosol] + tryptophan [extracellular]. HMR_5591, encoded by SLC7A6 or SLC7A5.
- glycine [cytosol] + Na+ [extracellular] + tryptophan [extracellular] → glycine [extracellular] + Na+ [cytosol] + tryptophan [cytosol]. HMR_5662, encoded by SLC7A6 or SLC7A5.
- glycine [extracellular] + Na+ [extracellular] + phenylalanine [cytosol] → glycine [cytosol] + Na+ [cytosol] + phenylalanine [extracellular]. HMR_5592, encoded by SLC7A6 or SLC7A5.
- glycine [cytosol] + Na+ [extracellular] + phenylalanine [extracellular] → glycine [extracellular] + Na+ [cytosol] + phenylalanine [cytosol]. HMR_5677, encoded by SLC7A6.
- glycine [extracellular] + Na+ [extracellular] + tyrosine [cytosol] → glycine [cytosol] + Na+ [cytosol] + tyrosine [extracellular]. HMR_5593, encoded by SLC7A6 or SLC7A5.
- glycine [cytosol] + Na+ [extracellular] + tyrosine [extracellular] → glycine [extracellular] + Na+ [cytosol] + tyrosine [cytosol]. HMR_5692, encoded by SLC7A6.
- glycine [extracellular] + leucine [cytosol] + Na+ [extracellular] → glycine [cytosol] + leucine [extracellular] + Na+ [cytosol]. HMR_5595, encoded by SLC7A6 or SLC7A5.
- glycine [cytosol] + leucine [extracellular] + Na+ [extracellular] → glycine [extracellular] + leucine [cytosol] + Na+ [cytosol]. HMR_5722, encoded by SLC7A6.
- glycine [extracellular] + Na+ [extracellular] + proline [cytosol] → glycine [cytosol] + Na+ [cytosol] + proline [extracellular]. HMR_5596, encoded by SLC7A6 or SLC7A5.
- glycine [cytosol] + Na+ [extracellular] + proline [extracellular] → glycine [extracellular] + Na+ [cytosol] + proline [cytosol]. HMR_5737, encoded by SLC7A6.
- glycine [extracellular] + Na+ [extracellular] + valine [cytosol] → glycine [cytosol] + Na+ [cytosol] + valine [extracellular]. HMR_5598, encoded by SLC7A6 or SLC7A5.
- glycine [cytosol] + Na+ [extracellular] + valine [extracellular] → glycine [extracellular] + Na+ [cytosol] + valine [cytosol]. HMR_5767, encoded by SLC7A6.
- glycine [extracellular] + Na+ [extracellular] + threonine [cytosol] → glycine [cytosol] + Na+ [cytosol] + threonine [extracellular]. HMR_5599, encoded by SLC7A6 or SLC7A5.
- glycine [cytosol] + Na+ [extracellular] + threonine [extracellular] → glycine [extracellular] + Na+ [cytosol] + threonine [cytosol]. HMR_5782, encoded by SLC7A6.
- glycine [extracellular] + homoserine [cytosol] + Na+ [extracellular] → glycine [cytosol] + homoserine [extracellular] + Na+ [cytosol]. HMR_5600, encoded by SLC7A6 or SLC7A5.
- glycine [cytosol] + homoserine [extracellular] + Na+ [extracellular] → glycine [extracellular] + homoserine [cytosol] + Na+ [cytosol]. HMR_5797, encoded by SLC7A6.
- glycine [extracellular] + isoleucine [cytosol] + Na+ [extracellular] → glycine [cytosol] + isoleucine [extracellular] + Na+ [cytosol]. HMR_5601, encoded by SLC7A6 or SLC7A5.
- glycine [cytosol] + isoleucine [extracellular] + Na+ [extracellular] → glycine [extracellular] + isoleucine [cytosol] + Na+ [cytosol]. HMR_5812, encoded by SLC7A6.
- glycine [extracellular] + lysine [cytosol] + Na+ [extracellular] → glycine [cytosol] + lysine [extracellular] + Na+ [cytosol]. HMR_5827, encoded by SLC7A6.
- glycine [cytosol] + lysine [extracellular] → glycine [extracellular] + lysine [cytosol]. HMR_5907, encoded by SLC7A9 or SLC7A6 or SLC3A1.
- glycine [extracellular] + Na+ [extracellular] + ornithine [cytosol] → glycine [cytosol] + Na+ [cytosol] + ornithine [extracellular]. HMR_5829, encoded by SLC7A6.
- glycine [cytosol] + ornithine [extracellular] → glycine [extracellular] + ornithine [cytosol]. HMR_5939, encoded by SLC7A9 or SLC7A6 or SLC3A1.
- glycine [extracellular] + histidine [cytosol] + Na+ [extracellular] → glycine [cytosol] + histidine [extracellular] + Na+ [cytosol]. HMR_5830, encoded by SLC7A6.
- D-alanine [cytosol] + glycine [extracellular] ⇌ D-alanine [extracellular] + glycine [cytosol]. HMR_7644, encoded by SLC7A10 or SLC3A2.
- D-alanine [cytosol] + glutamine [extracellular] ⇌ D-alanine [extracellular] + glutamine [cytosol]. HMR_7643, encoded by SLC7A10 or SLC3A2.
- D-alanine [extracellular] + H+ [extracellular] → D-alanine [cytosol] + H+ [cytosol]. HMR_7645, encoded by SLC36A1.
- D-alanine [extracellular] → D-alanine [cytosol]. HMR_9190, encoded by SLC7A10 or SLC3A2.
- glutamine [cytosol] + leucine [extracellular] + Na+ [extracellular] → glutamine [extracellular] + leucine [cytosol] + Na+ [cytosol]. HMR_5724, encoded by SLC7A6.
- glutamine [extracellular] + leucine [cytosol] + Na+ [extracellular] → glutamine [cytosol] + leucine [extracellular] + Na+ [cytosol]. HMR_5625, encoded by SLC7A6 or SLC7A5.
- glutamine [cytosol] + Na+ [extracellular] + proline [extracellular] → glutamine [extracellular] + Na+ [cytosol] + proline [cytosol]. HMR_5739, encoded by SLC7A6.
- glutamine [extracellular] + Na+ [extracellular] + proline [cytosol] → glutamine [cytosol] + Na+ [cytosol] + proline [extracellular]. HMR_5626, encoded by SLC7A6 or SLC7A5.
- glutamine [cytosol] + Na+ [extracellular] + valine [extracellular] → glutamine [extracellular] + Na+ [cytosol] + valine [cytosol]. HMR_5769, encoded by SLC7A6.
- glutamine [extracellular] + Na+ [extracellular] + valine [cytosol] → glutamine [cytosol] + Na+ [cytosol] + valine [extracellular]. HMR_5628, encoded by SLC7A6 or SLC7A5.
- glutamine [cytosol] + Na+ [extracellular] + threonine [extracellular] → glutamine [extracellular] + Na+ [cytosol] + threonine [cytosol]. HMR_5784, encoded by SLC7A6 or SLC1A5.
- glutamine [extracellular] + Na+ [extracellular] + threonine [cytosol] → glutamine [cytosol] + Na+ [cytosol] + threonine [extracellular]. HMR_5629, encoded by SLC7A6 or SLC1A5.
- glutamine [cytosol] + homoserine [extracellular] + Na+ [extracellular] → glutamine [extracellular] + homoserine [cytosol] + Na+ [cytosol]. HMR_5799, encoded by SLC7A6.
- glutamine [extracellular] + homoserine [cytosol] + Na+ [extracellular] → glutamine [cytosol] + homoserine [extracellular] + Na+ [cytosol]. HMR_5630, encoded by SLC7A6 or SLC7A5.
- glutamine [cytosol] + isoleucine [extracellular] + Na+ [extracellular] → glutamine [extracellular] + isoleucine [cytosol] + Na+ [cytosol]. HMR_5814, encoded by SLC7A6.
- glutamine [extracellular] + isoleucine [cytosol] + Na+ [extracellular] → glutamine [cytosol] + isoleucine [extracellular] + Na+ [cytosol]. HMR_5631, encoded by SLC7A6 or SLC7A5.
- glutamine [cytosol] + lysine [extracellular] → glutamine [extracellular] + lysine [cytosol]. HMR_5909, encoded by SLC7A9 or SLC7A6 or SLC3A1.
- glutamine [extracellular] + lysine [cytosol] + Na+ [extracellular] → glutamine [cytosol] + lysine [extracellular] + Na+ [cytosol]. HMR_5837, encoded by SLC7A6.
- glutamine [cytosol] + ornithine [extracellular] → glutamine [extracellular] + ornithine [cytosol]. HMR_5941, encoded by SLC7A9 or SLC7A6 or SLC3A1.
- glutamine [extracellular] + Na+ [extracellular] + ornithine [cytosol] → glutamine [cytosol] + Na+ [cytosol] + ornithine [extracellular]. HMR_5839, encoded by SLC7A6.
- glutamine [cytosol] + histidine [extracellular] → glutamine [extracellular] + histidine [cytosol]. HMR_5957, encoded by SLC7A9 or SLC7A6 or SLC3A1.
- glutamine [extracellular] + histidine [cytosol] + Na+ [extracellular] → glutamine [cytosol] + histidine [extracellular] + Na+ [cytosol]. HMR_5840, encoded by SLC7A6.
- D-serine [cytosol] + glutamine [extracellular] ⇌ D-serine [extracellular] + glutamine [cytosol]. HMR_8733, encoded by SLC7A10 or SLC3A2.
- D-serine [cytosol] + glycine [extracellular] ⇌ D-serine [extracellular] + glycine [cytosol]. HMR_8734, encoded by SLC7A10 or SLC3A2.
- D-serine [extracellular] → D-serine [cytosol]. HMR 9191, encoded by SLC7A10 or SLC3A2.
- ATP [cytosol] + 3 glycine [cytosol] + H2O [cytosol] → ADP [cytosol] + 3 glycine [extracellular] + Pi [cytosol]. HMR_7737, encoded by SLC32A1.
- glycine [extracellular] + H+ [extracellular] → glycine [cytosol] + H+ [cytosol]. HMR_6371, encoded by SLC36A1 or SLC36A4 or SLC36A3 or SLC36A2.
- glycine [extracellular] + H+ [cytosol] + Na+ [extracellular] → glycine [cytosol] + H+ [extracellular] + Na+ [cytosol]. HMR_9606, encoded by SLC38A5.
- chloride [extracellular] + glycine [extracellular] + Na+ [extracellular] → chloride [cytosol] + glycine [cytosol] + Na+ [cytosol]. HMR_9616, encoded by SLC6A5 or SLC6A9.
- histidine [extracellular] + serine [cytosol] → histidine [cytosol] + serine [extracellular]. HMR_5958, encoded by SLC7A9 or SLC7A6 or SLC3A1.
- histidine [cytosol] + Na+ [extracellular] + serine [extracellular] → histidine [extracellular] + Na+ [cytosol] + serine [cytosol]. HMR_5845, encoded by SLC7A6.
- histidine [extracellular] + methionine [cytosol] → histidine [cytosol] + methionine [extracellular]. HMR_5959, encoded by SLC7A9 or SLC7A6 or SLC3A1.
- histidine [cytosol] + methionine [extracellular] + Na+ [extracellular] → histidine [extracellular] + methionine [cytosol] + Na+ [cytosol]. HMR_5850, encoded by SLC7A6.
- histidine [extracellular] + tryptophan [cytosol] → histidine [cytosol] + tryptophan [extracellular]. HMR_5960, encoded by SLC7A9 or SLC7A6 or SLC3A1.
- histidine [cytosol] + Na+ [extracellular] + tryptophan [extracellular] → histidine [extracellular] + Na+ [cytosol] + tryptophan [cytosol]. HMR_5855, encoded by SLC7A6.
- histidine [extracellular] + phenylalanine [cytosol] → histidine [cytosol] + phenylalanine [extracellular]. HMR_5961, encoded by SLC7A9 or SLC7A6 or SLC3A1.
- histidine [cytosol] + Na+ [extracellular] + phenylalanine [extracellular] → histidine [extracellular] + Na+ [cytosol] + phenylalanine [cytosol]. HMR_5860, encoded by SLC7A6.
- histidine [extracellular] + tyrosine [cytosol] → histidine [cytosol] + tyrosine [extracellular]. HMR_5962, encoded by SLC7A9 or SLC7A6 or SLC3A1.
- histidine [cytosol] + Na+ [extracellular] + tyrosine [extracellular] → histidine [extracellular] + Na+ [cytosol] + tyrosine [cytosol]. HMR_5865, encoded by SLC7A6.
- histidine [extracellular] + leucine [cytosol] → histidine [cytosol] + leucine [extracellular]. HMR_5964, encoded by SLC7A9 or SLC7A6 or SLC3A1.
- histidine [cytosol] + leucine [extracellular] + Na+ [extracellular] → histidine [extracellular] + leucine [cytosol] + Na+ [cytosol]. HMR_5875, encoded by SLC7A6.
- histidine [extracellular] + proline [cytosol] → histidine [cytosol] + proline [extracellular]. HMR_5965, encoded by SLC7A9 or SLC7A6 or SLC3A1.
- histidine [cytosol] + Na+ [extracellular] + proline [extracellular] → histidine [extracellular] + Na+ [cytosol] + proline [cytosol]. HMR_5880, encoded by SLC7A6.
- histidine [extracellular] + valine [cytosol] → histidine [cytosol] + valine [extracellular]. HMR_5967, encoded by SLC7A9 or SLC7A6 or SLC3A1.
- histidine [cytosol] + Na+ [extracellular] + valine [extracellular] → histidine [extracellular] + Na+ [cytosol] + valine [cytosol]. HMR_5890, encoded by SLC7A6.
- histidine [extracellular] + threonine [cytosol] → histidine [cytosol] + threonine [extracellular]. HMR_5968, encoded by SLC7A9 or SLC7A6 or SLC3A1.
- histidine [cytosol] + Na+ [extracellular] + threonine [extracellular] → histidine [extracellular] + Na+ [cytosol] + threonine [cytosol]. HMR_5895, encoded by SLC7A6.
- histidine [extracellular] + homoserine [cytosol] → histidine [cytosol] + homoserine [extracellular]. HMR_5969, encoded by SLC7A9 or SLC7A6 or SLC3A1.
- histidine [cytosol] + homoserine [extracellular] + Na+ [extracellular] → histidine [extracellular] + homoserine [cytosol] + Na+ [cytosol]. HMR_5900, encoded by SLC7A6.
- histidine [extracellular] + isoleucine [cytosol] → histidine [cytosol] + isoleucine [extracellular]. HMR_5970, encoded by SLC7A9 or SLC7A6 or SLC3A1.
- histidine [cytosol] + isoleucine [extracellular] + Na+ [extracellular] → histidine [extracellular] + isoleucine [cytosol] + Na+ [cytosol]. HMR_5905, encoded by SLC7A6.
- H+ [cytosol] + histidine [extracellular] + Na+ [extracellular] → H+ [extracellular] + histidine [cytosol] + Na+ [cytosol]. HMR_6384, encoded by SLC38A5 or ENSG00000087916 or SLC38A2.
- chloride [extracellular] + histidine [extracellular] + 2 Na+ [extracellular] → chloride [cytosol] + histidine [cytosol] + 2 Na+ [cytosol]. HMR 9593, encoded by ENSG00000087916 or SLC6A9.
- isoleucine [cytosol] + serine [extracellular] ⇌ isoleucine [extracellular] + serine [cytosol]. HMR_5511, encoded by SLC7A5.